A KEGG organism pathway
Organism: Marinobacter sp. BSs20148 (Prokaryotes > Bacteria > other Gammaproteobacteria > Marinobacter)
Projected from a reference pathway through KEGG orthologs, so not all of it need apply to this organism.

Reaction sequence 1:
(1) D-Glyceraldehyde 3-phosphate + Pyruvate <=> 1-Deoxy-D-xylulose 5-phosphate. Pyruvate + D-Glyceraldehyde 3-phosphate <=> 1-Deoxy-D-xylulose 5-phosphate + CO2 (R05636, EC 2.2.1.7). Catalysed by 1-deoxy-D-xylulose-5-phosphate synthase: dxs (MRBBS_0787).
(2) 1-Deoxy-D-xylulose 5-phosphate => 2-C-Methyl-D-erythritol 4-phosphate. 2-C-Methyl-D-erythritol 4-phosphate + NADP+ <=> 1-Deoxy-D-xylulose 5-phosphate + NADPH + H+ (R05688, EC 1.1.1.267). Catalysed by 1-deoxy-D-xylulose-5-phosphate reductoisomerase: dxr (MRBBS_1160).
(3) 2-C-Methyl-D-erythritol 4-phosphate => 4-(Cytidine 5'-diphospho)-2-C-methyl-D-erythritol. 2-C-Methyl-D-erythritol 4-phosphate + CTP <=> 4-(Cytidine 5'-diphospho)-2-C-methyl-D-erythritol + Diphosphate (R05633, EC 2.7.7.60). Catalysed by 2-C-methyl-D-erythritol 4-phosphate cytidylyltransferase: ispD (MRBBS_1433).
(4) 4-(Cytidine 5'-diphospho)-2-C-methyl-D-erythritol => 2-Phospho-4-(cytidine 5'-diphospho)-2-C-methyl-D-erythritol. 4-(Cytidine 5'-diphospho)-2-C-methyl-D-erythritol + ATP <=> 2-Phospho-4-(cytidine 5'-diphospho)-2-C-methyl-D-erythritol + ADP (R05634, EC 2.7.1.148). Catalysed by 4-diphosphocytidyl-2-C-methyl-D-erythritol kinase: ispE (MRBBS_0856).
(5) 2-Phospho-4-(cytidine 5'-diphospho)-2-C-methyl-D-erythritol => 2-C-Methyl-D-erythritol 2,4-cyclodiphosphate. 2-Phospho-4-(cytidine 5'-diphospho)-2-C-methyl-D-erythritol <=> 2-C-Methyl-D-erythritol 2,4-cyclodiphosphate + CMP (R05637, EC 4.6.1.12). Catalysed by 2-C-methyl-D-erythritol 2,4-cyclodiphosphate synthase: ispF (MRBBS_1434).
(6) 2-C-Methyl-D-erythritol 2,4-cyclodiphosphate => 1-Hydroxy-2-methyl-2-butenyl 4-diphosphate. 2-C-Methyl-D-erythritol 2,4-cyclodiphosphate + 2 Reduced ferredoxin <=> 1-Hydroxy-2-methyl-2-butenyl 4-diphosphate + H2O + 2 Oxidized ferredoxin (R08689, EC 1.17.7.1). Catalysed by (E)-4-hydroxy-3-methylbut-2-enyl-diphosphate synthase: ispG (MRBBS_1678). Alternatively: 1-Hydroxy-2-methyl-2-butenyl 4-diphosphate + H2O + Oxidized flavodoxin <=> 2-C-Methyl-D-erythritol 2,4-cyclodiphosphate + Reduced flavodoxin (R10859, EC 1.17.7.3). Catalysed by (E)-4-hydroxy-3-methylbut-2-enyl-diphosphate synthase: ispG.
(7) 1-Hydroxy-2-methyl-2-butenyl 4-diphosphate => Isopentenyl diphosphate. 1-Hydroxy-2-methyl-2-butenyl 4-diphosphate + 2 Reduced ferredoxin + 2 H+ <=> Isopentenyl diphosphate + 2 Oxidized ferredoxin + H2O (R05884, EC 1.17.7.4). Catalysed by 4-hydroxy-3-methylbut-2-en-1-yl diphosphate reductase: ispH (MRBBS_0727).
(8) Isopentenyl diphosphate <=> Dimethylallyl diphosphate (R01123, EC 5.3.3.2). Catalysed by isopentenyl-diphosphate Delta-isomerase: idi (MRBBS_1943).

Reaction sequence 2:
(1) Dimethylallyl diphosphate + Isopentenyl diphosphate => Geranyl diphosphate. Dimethylallyl diphosphate + Isopentenyl diphosphate <=> Diphosphate + Geranyl diphosphate (R01658, EC 2.5.1.1). Catalysed by geranylgeranyl diphosphate synthase, type II: idsA (MRBBS_2792).
(2) Geranyl diphosphate + Isopentenyl diphosphate => trans,trans-Farnesyl diphosphate. Geranyl diphosphate + Isopentenyl diphosphate <=> Diphosphate + trans,trans-Farnesyl diphosphate (R02003, EC 2.5.1.10). Catalysed by geranylgeranyl diphosphate synthase, type II: idsA.
(3) trans,trans-Farnesyl diphosphate + Isopentenyl diphosphate => Geranylgeranyl diphosphate. trans,trans-Farnesyl diphosphate + Isopentenyl diphosphate <=> Diphosphate + Geranylgeranyl diphosphate (R02061, EC 2.5.1.29). Catalysed by geranylgeranyl diphosphate synthase, type II: idsA.

Further reactions:
Acetyl-CoA <=> Acetoacetyl-CoA. 2 Acetyl-CoA <=> CoA + Acetoacetyl-CoA (R00238, EC 2.3.1.16, 2.3.1.9). Catalysed by acetyl-CoA C-acetyltransferase: fadA (MRBBS_3167), MRBBS_2574, phbA (MRBBS_3216), MRBBS_2677.
(S)-3-Hydroxy-3-methylglutaryl-CoA <=> (R)-Mevalonate. (R)-Mevalonate + CoA + 2 NAD+ <=> (S)-3-Hydroxy-3-methylglutaryl-CoA + 2 NADH + 2 H+ (R02081, EC 1.1.1.88). Catalysed by hydroxymethylglutaryl-CoA reductase: mvaA (MRBBS_1941).
trans-Anhydromevalonate 5-phosphate => Isopentenyl phosphate. trans-Anhydromevalonate 5-phosphate <=> Isopentenyl phosphate + CO2 (R12895, EC 4.1.1.126). Catalysed by flavin prenyltransferase: MRBBS_0817.
(R)-5-Diphosphomevalonate => Isopentenyl diphosphate. ATP + (R)-5-Diphosphomevalonate <=> ADP + Orthophosphate + Isopentenyl diphosphate + CO2 (R01121, EC 4.1.1.33). Catalysed by diphosphomevalonate decarboxylase: MRBBS_1939.
1-Hydroxy-2-methyl-2-butenyl 4-diphosphate => Dimethylallyl diphosphate. Dimethylallyl diphosphate + 2 Oxidized ferredoxin + H2O <=> 1-Hydroxy-2-methyl-2-butenyl 4-diphosphate + 2 Reduced ferredoxin + 2 H+ (R08210, EC 1.17.7.4). Catalysed by 4-hydroxy-3-methylbut-2-en-1-yl diphosphate reductase: ispH.
trans,trans-Farnesyl diphosphate => di-trans,poly-cis-Undecaprenyl diphosphate. trans,trans-Farnesyl diphosphate + 8 Isopentenyl diphosphate <=> di-trans,poly-cis-Undecaprenyl diphosphate + 8 Diphosphate (R06447, EC 2.5.1.31). Catalysed by undecaprenyl diphosphate synthase: uppS (MRBBS_1158).
trans,trans-Farnesyl diphosphate => all-trans-Octaprenyl diphosphate. trans,trans-Farnesyl diphosphate + 5 Isopentenyl diphosphate <=> all-trans-Octaprenyl diphosphate + 5 Diphosphate (R09248, EC 2.5.1.90). Catalysed by octaprenyl-diphosphate synthase: ispB (MRBBS_0716).

Name of this pathway: Terpenoid backbone biosynthesis - Marinobacter sp. BSs20148
KEGG pathway mbs00900
Class: Metabolism > Metabolism of terpenoids and polyketides

Terpenoids, also known as isoprenoids, are a large class of natural products consisting of isoprene (C5) units. There are two biosynthetic pathways, the mevalonate pathway and the non-mevalonate pathway or the MEP/DOXP pathway, for the terpenoid building blocks: isopentenyl diphosphate (IPP) and dimethylallyl diphosphate (DMAPP). The action of prenyltransferases then generates higher-order building blocks: geranyl diphosphate (GPP), farsenyl diphosphate (FPP), and geranylgeranyl diphosphate (GGPP), which are the precursors of monoterpenoids (C10), sesquiterpenoids (C15), and diterpenoids (C20), respectively. Condensation of these building blocks gives rise to the precursors of sterols (C30) and carotenoids (C40). The MEP/DOXP pathway is absent in higher animals and fungi, but in green plants the MEP/DOXP and mevalonate pathways co-exist in separate cellular compartments. The MEP/DOXP pathway, operating in the plastids, is responsible for the formation of essential oil monoterpenes and linalyl acetate, some sesquiterpenes, diterpenes, and carotenoids and phytol. The mevalonate pathway, operating in the cytosol, gives rise to triterpenes, sterols, and most sesquiterpenes.

Modules complete in this genome:
C10-C20 isoprenoid biosynthesis, bacteria (M00364)
C5 isoprenoid biosynthesis, non-mevalonate pathway (M00096)
